M_xanthus_model_V3_hdca (BondonMickael/M_xanthus-E_coli-Predation): Amino sugar and nucleotide sugar metabolism
Organism: an organism or community that the file does not name
10 reactions and 8 genes.
The model file names no subsystems; reactions are grouped by the subsystem or pathway that their identifiers have in BiGG, VMH, KEGG or MetaCyc, so a group may be only a fragment of its pathway.

1. UDP-N-acetylmuramate:NADP+ oxidoreductase (rxn02285_c), EC 1.1.1.158, 1.3.1.98
   NADP + UDP-MurNAc <=> H+ + NADPH + UDP-N-acetylglucosamine enolpyruvate  (cytosol)
   Genes: MXAN_5602 or MXAN_5602

2. chitobiose N-acetylglucosaminohydrolase [c] (rxn00016_c), EC 3.2.1.52
   Chitobiose + H2O => 2 N-Acetyl-D-glucosamine  (cytosol)
   Genes: MXAN_4587

3. Acetyl-CoA:D-glucosamine-1-phosphate N-acetyltransferase (rxn03638_c), EC 2.3.1.157
   Acetyl-CoA + D-Glucosamine1-phosphate => N-Acetyl-D-glucosamine1-phosphate + CoA + H+  (cytosol)
   Genes: MXAN_1385

4. UTP:N-acetyl-alpha-D-glucosamine-1-phosphate uridylyltransferase (rxn00293_c), EC 2.7.7.23
   N-Acetyl-D-glucosamine1-phosphate + H+ + UTP => PPi + UDP-N-acetylglucosamine  (cytosol)
   Genes: MXAN_1385

5. UDP-N-acetyl-D-glucosamine 2-epimerase (rxn00292_c), EC 5.1.3.14, 3.2.1.183
   H2O + UDP-N-acetylglucosamine => N-Acetyl-D-mannosamine + H+ + UDP  (cytosol)
   Genes: MXAN_1101

6. UDP-N-acetyl-D-glucosamine 2-epimerase (rxn00297_c), EC 5.1.3.14
   UDP-N-acetylglucosamine <=> UDP-N-acetyl-D-mannosamine  (cytosol)
   Genes: MXAN_1101

7. Phosphoenolpyruvate:UDP-N-acetyl-D-glucosamine 1-carboxyvinyl-transferase [c] (rxn00461_c), EC 2.5.1.7
   Phosphoenolpyruvate + UDP-N-acetylglucosamine => Phosphate + UDP-N-acetylglucosamine enolpyruvate  (cytosol)
   Genes: MXAN_4909

8. UDP-N-acetyl-D-glucosamine:NAD+ 6-oxidoreductase (rxn00298_c), EC 1.1.1.136
   H2O + 2 NAD + UDP-N-acetylglucosamine <=> UDP-N-acetyl-D-glucosaminouronate + 3 H+ + 2 NADH  (cytosol)
   Genes: MXAN_2689

9. D-Glucosamine 1-phosphate 1,6-phosphomutase (rxn01485_c), EC 5.4.2.10
   D-Glucosamine1-phosphate <=> D-Glucosamine phosphate  (cytosol)
   Genes: MXAN_4352

10. D-glucosamine-6-phosphate aminohydrolase (ketol isomerizing) [c] (rxn00552_c), EC 3.5.99.6
   D-Glucosamine phosphate + H2O => D-fructose-6-phosphate + NH3  (cytosol)
   Genes: MXAN_6371